syneco_glucose_bofdat (SBGlab/GEM-Synechococcus-elongatus-PCC-7942-iMS837): Arginine and proline metabolism
Organism: Synechococcus elongatus PCC 7942 = FACHB-805
15 reactions and 17 genes.
The model file names no subsystems; reactions are grouped by the subsystem or pathway that their identifiers have in BiGG, VMH, KEGG or MetaCyc, so a group may be only a fragment of its pathway.

1. Carbamoyl-phosphate synthase (glutamine-hydrolysing), EC 6.3.5.5
   2 ATP + L-Glutamine + H2O + HCO3- => 2 ADP + Carbamoyl phosphate + L-Glutamate + 2 H+ + Orthophosphate  (cytosol)
   Genes: Synpcc7942_0711 and Synpcc7942_2122

2. Ornithine carbamoyltransferase, EC 2.1.3.3
   Carbamoyl phosphate + L-Ornithine <=> L-Citrulline + H+ + Orthophosphate  (cytosol)
   Genes: Synpcc7942_2514

3. Argininosuccinate synthase, EC 6.3.4.5
   L-Aspartate + ATP + L-Citrulline => AMP + N-(L-Arginino)succinate + H+ + Diphosphate  (cytosol)
   Genes: Synpcc7942_0009

4. Argininosuccinate lyase, EC 4.3.2.1
   N-(L-Arginino)succinate => L-Arginine + Fumarate  (cytosol)
   Genes: Synpcc7942_2475

5. Arginine decarboxylase, EC 4.1.1.19
   L-Arginine + H+ => Agmatine + CO2  (cytosol)
   Genes: Synpcc7942_1037

6. Acetylornithine transaminase, EC 2.6.1.11
   N-Acetylornithine + 2-Oxoglutarate <=> N-Acetyl-L-glutamate 5-semialdehyde + L-Glutamate  (cytosol)
   Genes: Synpcc7942_0943

7. N-acetyl-g-glutamyl-phosphate reductase, EC 1.2.1.38
   N-Acetyl-L-glutamate 5-semialdehyde + NADP+ + Orthophosphate <=> N-Acetyl-L-glutamate 5-phosphate + H+ + NADPH  (cytosol)
   Genes: Synpcc7942_1433

8. Glutamate 5-kinase, EC 2.7.2.11
   ATP + L-Glutamate => ADP + L-Glutamyl 5-phosphate  (cytosol)
   Genes: Synpcc7942_2197

9. Glutamate-5-semialdehyde dehydrogenase, EC 1.2.1.41
   L-Glutamyl 5-phosphate + H+ + NADPH => L-Glutamate 5-semialdehyde + NADP+ + Orthophosphate  (cytosol)
   Genes: Synpcc7942_2243 or Synpcc7942_2265

10. L-glutamate 5-semialdehyde dehydratase (spontaneous)
   L-Glutamate 5-semialdehyde <=> (S)-1-Pyrroline-5-carboxylate + H2O + H+  (cytosol)

11. Pyrroline-5-carboxylate reductase, EC 1.5.1.2
   (S)-1-Pyrroline-5-carboxylate + 2 H+ + NADPH => NADP+ + L-Proline  (cytosol)
   Genes: Synpcc7942_2058

12. N-acetylglutamate synthase, EC 2.3.1.1
   Acetyl-CoA + L-Glutamate => N-Acetyl-L-glutamate + CoA + H+  (cytosol)
   Genes: Synpcc7942_1896

13. Acetylglutamate kinase, EC 2.7.2.8
   N-Acetyl-L-glutamate + ATP => N-Acetyl-L-glutamate 5-phosphate + ADP  (cytosol)
   Genes: Synpcc7942_1496

14. Acetylornithine deacetylase, EC 3.5.1.14, 3.5.1.16
   N-Acetylornithine + H2O <=> Acetate + L-Ornithine  (cytosol)
   Genes: Synpcc7942_0256 or Synpcc7942_1971

15. Ornithine Decarboxylase, EC 4.1.1.17
   H+ + L-Ornithine => CO2 + Putrescine  (cytosol)
   Genes: Synpcc7942_0707

Genes: Synpcc7942_0707, Synpcc7942_1496, Synpcc7942_2243, Synpcc7942_2265, Synpcc7942_2058, Synpcc7942_2475, Synpcc7942_1037, Synpcc7942_0711, Synpcc7942_2122, Synpcc7942_0943, Synpcc7942_1433, Synpcc7942_0256, Synpcc7942_1971, Synpcc7942_2197, Synpcc7942_0009, Synpcc7942_1896, Synpcc7942_2514